Cardiolipin Biosynthesis CL(18:1(9Z)/20:5(5Z,8Z,11Z,14Z,17Z)/18:0/14:0) (SMP0293196, PW298821)

Organism: Mus musculus
Category: Metabolite Pathway / Metabolic
Propagated by homology from PW217450

Reactions among these elements:
1. Dihydroxyacetone phosphate + NADH => Glycerol 3-phosphate + NAD; enzyme: Glycerol-3-phosphate dehydrogenase [NAD(+)], cytoplasmic (Gpd1)
2. CDP-DG(18:1(9Z)/20:5(5Z,8Z,11Z,14Z,17Z)) + Glycerol 3-phosphate => PGP(18:1(9Z)/20:5(5Z,8Z,11Z,14Z,17Z)) + Cytidine monophosphate; enzyme: CDP-diacylglycerol--glycerol-3-phosphate 3-phosphatidyltransferase, mitochondrial
3. Oleoyl-CoA + Glycerol 3-phosphate => Coenzyme A + LysoPA(18:1(9Z)/0:0); enzyme: Glycerol-3-phosphate acyltransferase (Gpam), glycerol-3-phosphate acyltransferase
4. LysoPA(18:1(9Z)/0:0) + Eicosapentaenoyl-CoA => Coenzyme A + PA(18:1(9Z)/20:5(5Z,8Z,11Z,14Z,17Z)); enzyme: 1-Acyl-sn-glycerol-3-phosphate acyltransferase epsilon

Proteins:
Glycerol-3-phosphate dehydrogenase [NAD(+)], cytoplasmic (Gpd1, P13707); Glycerol-3-phosphate dehydrogenase [NAD(+)], cytoplasmic (Gpd1, Q5DTS5); 1-Acyl-sn-glycerol-3-phosphate acyltransferase epsilon (Agpat5, Q9D1E8); 1-acyl-sn-glycerol-3-phosphate acyltransferase epsilon (Agpat5, Q8CGN6); Phosphatidate cytidylyltransferase 2 (Cds2, Q99L43); Phosphatidate cytidylyltransferase 2 (Cds2, Q6NSU1); CDP-diacylglycerol--glycerol-3-phosphate 3-phosphatidyltransferase, mitochondrial (Pgs1, Q8BHF7); CDP-diacylglycerol--glycerol-3-phosphate 3-phosphatidyltransferase, mitochondrial (Pgs1, Q8R4R7); Phosphatidylglycerophosphatase and protein-tyrosine phosphatase 1 (Ptpmt1, Q66GT5); Phosphatidylglycerophosphatase and protein-tyrosine phosphatase 1 (Ptpmt1, Q9D622); Glycerol-3-phosphate acyltransferase; Cardiolipin synthase

Genes in the diagram:
Gpam, Crls1

Metabolites:
CDP-DG(18:0/14:0); CDP-DG(18:1(9Z)/20:5(5Z,8Z,11Z,14Z,17Z)); Coenzyme A; Cytidine monophosphate; Cytidine triphosphate; Dihydroxyacetone phosphate; Eicosapentaenoyl-CoA; Glycerol 3-phosphate; Hydrogen Ion; LysoPA(18:1(9Z)/0:0); NAD; NADH; Oleoyl-CoA; PA(18:1(9Z)/20:5(5Z,8Z,11Z,14Z,17Z)); PG(16:0/16:0); PGP(18:1(9Z)/20:5(5Z,8Z,11Z,14Z,17Z)); Phosphate; Pyrophosphate; Water

Summary:
Cardiolipin (CL) is an important component of the inner mitochondrial membrane where it constitutes about 20% of the total lipid composition. It is essential for the optimal function of numerous enzymes that are involved in mitochondrial energy metabolism (Wikipedia). Cardiolipin biosynthesis occurs mainly in the mitochondria, but there also exists an alternative synthesis route for CDP-diacylglycerol that takes place in the endoplasmic reticulum. This second route may supplement this pathway. All membrane-localized enzymes are coloured dark green in the image. First, dihydroxyacetone phosphate (or glycerone phosphate) from glycolysis is used by the cytosolic enzyme glycerol-3-phosphate dehydrogenase [NAD(+)] to synthesize sn-glycerol 3-phosphate. Second, the mitochondrial outer membrane enzyme glycerol-3-phosphate acyltransferase esterifies an acyl-group to the sn-1 position of sn-glycerol 3-phosphate to form 1-acyl-sn-glycerol 3-phosphate (lysophosphatidic acid or LPA). Third, the enzyme 1-acyl-sn-glycerol-3-phosphate acyltransferase converts LPA into phosphatidic acid (PA or 1,2-diacyl-sn-glycerol 3-phosphate) by esterifying an acyl-group to the sn-2 position of the glycerol backbone. PA is then transferred to the inner mitochondrial membrane to continue cardiolipin synthesis. Fourth, magnesium-dependent phosphatidate cytidylyltransferase catalyzes the conversion of PA into CDP-diacylglycerol. Fifth, CDP-diacylglycerol--glycerol-3-phosphate 3-phosphatidyltransferase synthesizes phosphatidylglycerophosphate (PGP). Sixth, phosphatidylglycerophosphatase and protein-tyrosine phosphatase dephosphorylates PGP to form phosphatidylglycerol (PG). Last, cardiolipin synthase catalyzes the synthesis of cardiolipin by transferring a phosphatidyl group from a second CDP-diacylglycerol to PG. It requires a divalent metal cation cofactor.

References:
PMID 3027100, PMID 3755721, PMID 3015943, PMID 1721057, PMID 16682971, PMID 16141072